Pathway: Arginine biosynthesis - Corynebacterium sp. 22KM0430
KEGG pathway cork00220
Organism: Corynebacterium sp. 22KM0430
The steps and any description are KEGG's general ones. This genome's genes are matched to them by orthology.
Only part of this genome's gene assignments is listed here.
Class: Metabolism > Amino acid metabolism

[Reactions]
- N-Acetyl-L-glutamate => N-Acetyl-L-glutamate 5-phosphate. ATP + N-Acetyl-L-glutamate <=> ADP + N-Acetyl-L-glutamate 5-phosphate (R02649, EC 2.7.2.8). Catalysed by acetylglutamate kinase: argB (OLX12_05190).
- Urea => Ammonia + HCO3-. Urea + 2 H2O <=> HCO3- + 2 Ammonia (R13420, EC 3.5.1.5). Catalysed by urease subunit alpha: ureC (OLX12_01365).
